Pentose phosphate pathway in Shigella dysenteriae 1617
Subsystem of AGORA2 Shigella dysenteriae 1617, a genome-scale metabolic model of Shigella dysenteriae 1617, version 2.01. It holds 24 reactions and 26 genes.

reaction | equation | compartment | EC | gene rule | PMID
DRBK: Deoxyribokinase | ATP + 2-deoxy-D-ribose → 2-deoxy-D-ribose 5-phosphate(2-) + ADP + H+ | cytosol | 2.7.1.15 | SD1617_RS04440 | -
DRPAr: 2-Deoxy-D-ribose-5-phosphate acetaldehyde-lyase | 2-deoxy-D-ribose 5-phosphate(2-) ⇌ Acetaldehyde + Glyceraldehyde 3-phosphate | cytosol | 4.1.2.4 | SD1617_RS18500 | -
EDA_R: 2-dehydro-3-deoxy-D-gluconate-6-phosphate | 2-Dehydro-3-deoxy-D-gluconate 6-phosphate ⇌ Glyceraldehyde 3-phosphate + Pyruvate | cytosol | 4.1.2.14 | 754093.3.6220_1.peg | -
TALA: Transaldolase | Glyceraldehyde 3-phosphate + Sedoheptulose 7-phosphate ⇌ D-Erythrose 4-phosphate + D-Fructose 6-phosphate | cytosol | 2.2.1.2 | 754093.3.1392_41.peg or 754093.3.1393_41.peg or 754093.3.4159_41.peg | -
FBA3: Sedoheptulose 1,7-bisphosphate D-glyceraldehyde-3-phosphate-lyase | Sedoheptulose 1,7-bisphosphate ⇌ Dihydroxyacetone phosphate + D-Erythrose 4-phosphate | cytosol | 4.1.2.13 | SD1617_RS08300 or SD1617_RS21175 | -
TKT2: Transketolase | D-Erythrose 4-phosphate + D-xylulose 5-phosphate(2-) ⇌ D-Fructose 6-phosphate + Glyceraldehyde 3-phosphate | cytosol | 2.2.1.1 | 754093.3.1384_42.peg or 754093.3.1385_42.peg or 754093.3.1391_42.peg or 754093.3.1847_42.peg | -
TKT1: Transketolase | alpha-D-Ribose 5-phosphate + D-xylulose 5-phosphate(2-) ⇌ Glyceraldehyde 3-phosphate + Sedoheptulose 7-phosphate | cytosol | 2.2.1.1 | 754093.3.1384_42.peg or 754093.3.1385_42.peg or 754093.3.1391_42.peg or 754093.3.1847_42.peg | -
PFK_3: ATPSedoheptulose 7-phosphate 1-phosphotransferase | ATP + Sedoheptulose 7-phosphate → ADP + H+ + Sedoheptulose 1,7-bisphosphate | cytosol | 2.7.1.11 | SD1617_RS01430 | -
r0570: 2-Deoxy-D-Ribose 1-Phosphate 1, 5-Phosphomutase Ec:5.4.2.7 | 2-Deoxy-D-ribose 1-phosphate ⇌ 2-deoxy-D-ribose 5-phosphate(2-) | cytosol | 5.4.2.7 | SD1617_RS18490 | -
G6PDH2: glucose 6-phosphate dehydrogenase | D-Glucose 6-phosphate + NADP+ → 6-phospho-D-glucono-1,5-lactone + H+ + NADPH | cytosol | - | SD1617_RS27280 | -
PGL: 6-Phosphogluconolactonase | 6-phospho-D-glucono-1,5-lactone + H2O → 6-Phospho-D-gluconate + H+ | cytosol | 3.1.1.31 | 754093.3.5086_32.peg | -
EDD: 6-phosphogluconate dehydratase | 6-Phospho-D-gluconate → 2-Dehydro-3-deoxy-D-gluconate 6-phosphate + H2O | cytosol | 4.2.1.12 | 754093.3.6221_2.peg | -
GND: Phosphogluconate Dehydrogenase | 6-Phospho-D-gluconate + NADP+ → CO2 + NADPH + D-ribulose 5-phosphate(2-) | cytosol | 1.1.1.351, 1.1.1.44 | 754093.3.4741_18.peg | -
RPE: Ribulose 5-Phosphate 3-Epimerase | D-ribulose 5-phosphate(2-) ⇌ D-xylulose 5-phosphate(2-) | cytosol | 5.1.3.1 | SD1617_RS11270 | -
RPI: Ribose-5-Phosphate Isomerase | alpha-D-Ribose 5-phosphate ⇌ D-ribulose 5-phosphate(2-) | cytosol | 5.3.1.6 | 754093.3.1883_39.peg | -
GLCDepp: Glucose dehydrogenase (ubiquinone-8 as acceptor), periplasmatic | D-glucose [periplasm] + H2O [periplasm] + Ubiquinone-8 [cytosol] → D-gluconate [periplasm] + H+ [periplasm] + Ubiquinol-8 [cytosol] | several | - | - | -
GNK: gluconokinase | ATP + D-gluconate → 6-Phospho-D-gluconate + ADP + H+ | cytosol | 2.7.1.12 | SD1617_RS10700 | -
GNOXmq: beta-D-Glucose:quinone 1-oxoreductase (menaquinone) | beta D-glucose + Menaquinone 8 ⇌ Gluconolactone + Menaquinol 8 | cytosol | - | 754093.3.4126_17.peg or 754093.3.4127_17.peg or 754093.3.4130_17.peg | -
GNOXuqi: beta-D-Glucose:quinone 1-oxoreductase (ubiquinone), irreversible | beta D-glucose + Ubiquinone-8 → Gluconolactone + Ubiquinol-8 | cytosol | - | 754093.3.4126_17.peg or 754093.3.4127_17.peg or 754093.3.4130_17.peg | -
PPM: Phosphopentomutase | alpha-D-Ribose 1-phosphate ⇌ alpha-D-Ribose 5-phosphate | cytosol | 5.4.2.-, 5.4.2.2, 5.4.2.7 | SD1617_RS18490 | -
PRPPS: Phosphoribosylpyrophosphate Synthetase | ATP + alpha-D-Ribose 5-phosphate ⇌ AMP + H+ + 5-Phospho-alpha-D-ribose 1-diphosphate | cytosol | 2.7.6.1 | SD1617_RS26890 | -
RBK: Ribokinase | ATP + D-ribose → ADP + H+ + alpha-D-Ribose 5-phosphate | cytosol | 2.7.1.15 | SD1617_RS04440 | -
RBK_D: D-Ribulokinase | ATP + D-ribulose → ADP + H+ + D-ribulose 5-phosphate(2-) | cytosol | 2.7.1.47 | SD1617_RS17880 | -
RBK_L1: L-ribulokinase (L-ribulose) | ATP + L-Ribulose → ADP + H+ + L-Ribulose 5-phosphate | cytosol | 2.7.1.16 | SD1617_RS17880 | -